Biosynthesis of nucleotide sugars - Kroppenstedtia eburnea
KEGG pathway keb01250
Organism: Kroppenstedtia eburnea (Prokaryotes > Bacteria > Bacilli > Kroppenstedtia)
Derived from the reference map by orthology, which does not show that the pathway is active here.
Class: Pathway map

[UDP-MurNAc biosynthesis, Fru-6P => UDP-MurNAc (module M00995, complete in this genome)]
Step 1: D-Fructose 6-phosphate => D-Glucosamine 6-phosphate. L-Glutamine + D-Fructose 6-phosphate <=> L-Glutamate + D-Glucosamine 6-phosphate (R00768, EC 2.6.1.16). Catalysed by glutamine---fructose-6-phosphate transaminase (isomerizing): glmS (GXN75_01620).
Step 2: D-Glucosamine 6-phosphate => alpha-D-Glucosamine 1-phosphate. alpha-D-Glucosamine 1-phosphate <=> D-Glucosamine 6-phosphate (R02060, EC 5.4.2.10). Catalysed by phosphoglucosamine mutase: GXN75_01615.
Step 3: alpha-D-Glucosamine 1-phosphate => N-Acetyl-alpha-D-glucosamine 1-phosphate. Acetyl-CoA + alpha-D-Glucosamine 1-phosphate <=> CoA + N-Acetyl-alpha-D-glucosamine 1-phosphate (R05332, EC 2.3.1.157). Catalysed by bifunctional UDP-N-acetylglucosamine pyrophosphorylase / glucosamine-1-phosphate N-acetyltransferase: glmU (GXN75_00655).
Step 4: N-Acetyl-alpha-D-glucosamine 1-phosphate => UDP-N-acetyl-alpha-D-glucosamine. UTP + N-Acetyl-alpha-D-glucosamine 1-phosphate <=> Diphosphate + UDP-N-acetyl-alpha-D-glucosamine (R00416, EC 2.7.7.23). Catalysed by bifunctional UDP-N-acetylglucosamine pyrophosphorylase / glucosamine-1-phosphate N-acetyltransferase: glmU.
Step 5: UDP-N-acetyl-alpha-D-glucosamine => UDP-N-acetyl-3-(1-carboxyvinyl)-D-glucosamine. Phosphoenolpyruvate + UDP-N-acetyl-alpha-D-glucosamine <=> UDP-N-acetyl-3-(1-carboxyvinyl)-D-glucosamine + Orthophosphate (R00660, EC 2.5.1.7). Catalysed by UDP-N-acetylglucosamine 1-carboxyvinyltransferase: murA (GXN75_11125), murA (GXN75_16770), GXN75_16985.
Step 6: UDP-N-acetyl-3-(1-carboxyvinyl)-D-glucosamine => UDP-N-acetylmuramate. UDP-N-acetylmuramate + NAD+ <=> UDP-N-acetyl-3-(1-carboxyvinyl)-D-glucosamine + NADH + H+ (R03191, EC 1.3.1.98). Catalysed by UDP-N-acetylmuramate dehydrogenase: murB (GXN75_11130). Alternatively: UDP-N-acetylmuramate + NADP+ <=> UDP-N-acetyl-3-(1-carboxyvinyl)-D-glucosamine + NADPH + H+ (R03192, EC 1.3.1.98). Catalysed by UDP-N-acetylmuramate dehydrogenase: murB.

[UDP-Gal biosynthesis, Gal => UDP-Gal (module M00554, complete in this genome)]
Step 1: alpha-D-Galactose => alpha-D-Galactose 1-phosphate. ATP + alpha-D-Galactose <=> ADP + alpha-D-Galactose 1-phosphate (R01092, EC 2.7.1.6). Catalysed by galactokinase: GXN75_10865.
Step 2: alpha-D-Galactose 1-phosphate => UDP-alpha-D-galactose. UDP-glucose + alpha-D-Galactose 1-phosphate <=> D-Glucose 1-phosphate + UDP-alpha-D-galactose (R00955, EC 2.7.7.12). Catalysed by UDPglucose--hexose-1-phosphate uridylyltransferase: galT (GXN75_10870).

[UDP-ManNAc3NAcA biosynthesis, UDP-GlcNAc => UDP-ManNAc3NAcA (module M01035, partly present)]
Step 1: UDP-N-acetyl-alpha-D-glucosamine => UDP-N-acetyl-2-amino-2-deoxy-D-glucuronate. UDP-N-acetyl-alpha-D-glucosamine + 2 NAD+ + H2O <=> UDP-N-acetyl-2-amino-2-deoxy-D-glucuronate + 2 NADH + 2 H+ (R00421, EC 1.1.1.136). Catalysed by UDP-N-acetyl-D-glucosamine dehydrogenase: GXN75_16705.
Step 2: UDP-N-acetyl-2-amino-2-deoxy-D-glucuronate => UDP-2-acetamido-2-deoxy-alpha-D-ribo-hex-3-uluronate. UDP-N-acetyl-2-amino-2-deoxy-D-glucuronate + NAD+ <=> UDP-2-acetamido-2-deoxy-alpha-D-ribo-hex-3-uluronate + NADH + H+ (R10140, EC 1.1.1.335). Catalysed by UDP-N-acetyl-2-amino-2-deoxyglucuronate dehydrogenase: GXN75_16715.
Step 3: UDP-2-acetamido-2-deoxy-alpha-D-ribo-hex-3-uluronate => UDP-2-acetamido-3-amino-2,3-dideoxy-alpha-D-glucuronate. Reaction R10141. No gene is listed for this step.
Step 4: UDP-2-acetamido-3-amino-2,3-dideoxy-alpha-D-glucuronate => UDP-2,3-diacetamido-2,3-dideoxy-alpha-D-glucuronate. Reaction R10100. No gene is listed for this step.
Step 5: UDP-2,3-diacetamido-2,3-dideoxy-alpha-D-glucuronate <=> UDP-2,3-diacetamido-2,3-dideoxy-alpha-D-mannuronate (R09600, EC 5.1.3.23). Catalysed by UDP-GlcNAc3NAcA epimerase: wecB (GXN75_16725).

[UDP-Glc biosynthesis, Glc => UDP-Glc (module M00549, partly present)]
Step 1: alpha-D-Glucose => alpha-D-Glucose 6-phosphate. ATP + alpha-D-Glucose <=> ADP + alpha-D-Glucose 6-phosphate (R01786, EC 2.7.1.2). Catalysed by glucokinase: GXN75_16230.
Step 2: alpha-D-Glucose 6-phosphate => D-Glucose 1-phosphate. D-Glucose 1-phosphate <=> alpha-D-Glucose 6-phosphate (R00959, EC 5.4.2.2). Catalysed by phosphoglucomutase: GXN75_15750.
Step 3: D-Glucose 1-phosphate => UDP-glucose. Reaction R00289. No gene is listed for this step.

[CMP-Leg5Ac7Ac biosynthesis, UDP-BacNAc4NAc => CMP-Leg5Ac7Ac (module M01011, partly present)]
Step 1: UDP-N,N'-diacetylbacillosamine => 2,4-Diacetamido-2,4,6-trideoxy-D-mannopyranose. UDP-N,N'-diacetylbacillosamine + H2O <=> UDP + 2,4-Diacetamido-2,4,6-trideoxy-D-mannopyranose (R10187, EC 3.2.1.184). Catalysed by GDP/UDP-N,N'-diacetylbacillosamine 2-epimerase (hydrolysing): neuC (GXN75_11655).
Step 2: 2,4-Diacetamido-2,4,6-trideoxy-D-mannopyranose => N,N'-Diacetyllegionaminate. 2,4-Diacetamido-2,4,6-trideoxy-D-mannopyranose + Phosphoenolpyruvate + H2O <=> N,N'-Diacetyllegionaminate + Orthophosphate (R10304, EC 2.5.1.101). Catalysed by N,N'-diacetyllegionaminate synthase: neuB (GXN75_11660).
Step 3: N,N'-Diacetyllegionaminate => CMP-N,N'-diacetyllegionaminate. Reaction R10182. No gene is listed for this step.

[Further reactions]
  GDP-4-dehydro-6-deoxy-D-mannose => GDP-4-amino-4,6-dideoxy-alpha-D-mannose. GDP-4-amino-4,6-dideoxy-alpha-D-mannose + 2-Oxoglutarate <=> GDP-4-dehydro-6-deoxy-D-mannose + L-Glutamate (R10460, EC 2.6.1.102). Catalysed by perosamine synthetase: GXN75_11665.
  UDP-glucose <=> UDP-alpha-D-galactose (R00291, EC 5.1.3.2). Catalysed by UDP-glucose 4-epimerase: GXN75_09020, galE (GXN75_10860), GXN75_16675.
  alpha-D-Glucose 6-phosphate <=> D-Fructose 6-phosphate (R13199, EC 5.3.1.9). Catalysed by glucose-6-phosphate isomerase: GXN75_10885.
  D-Fructose => D-Fructose 6-phosphate. ATP + D-Fructose <=> ADP + D-Fructose 6-phosphate (R00760, EC 2.7.1.4). Catalysed by fructokinase: GXN75_09760.

[Modules complete in this genome]
  UDP-Gal biosynthesis, Gal => UDP-Gal (M00554)
  UDP-GlcNAc biosynthesis, prokaryotes, Fru-6P => UDP-GlcNAc (M00909)
  UDP-MurNAc biosynthesis, Fru-6P => UDP-MurNAc (M00995)
